iexGF_MM_BT (opencobra/cobratoolbox): Transport, Mitochondrial
Organism: Bacteroides thetaiotaomicron VPI-5482
191 reactions and 37 genes.

reaction | equation | compartment | EC | gene rule | PMID
5-glutamyl-10FTHF transport, mitochondrial | MM10fthf5glu [mitochondrion] → MM10fthf5glu [cytosol] | several | - | - | -
6-glutamyl-10FTHF transport, mitochondrial | MM10fthf6glu [mitochondrion] → MM10fthf6glu [cytosol] | several | - | - | -
7-glutamyl-10FTHF transport, mitochondrial | MM10fthf7glu [mitochondrion] → MM10fthf7glu [cytosol] | several | - | - | -
10-Formyltetrahydrofolate mitochondrial transport via diffusion | MM10fthf [cytosol] ⇌ MM10fthf [mitochondrion] | several | - | - | -
11-deoxycortisol intracellular transport | MM11docrtsl [cytosol] ⇌ MM11docrtsl [mitochondrion] | several | - | - | -
11-deoxycorticosterone intracellular transport | MM11docrtstrn [cytosol] ⇌ MM11docrtstrn [mitochondrion] | several | - | - | -
24,25-Dihydroxyvitamin D2 transport from mitochondria | MM2425dhvitd2 [mitochondrion] → MM2425dhvitd2 [cytosol] | several | - | - | -
24,25-Dihydroxyvitamin D3 transport from mitochondria | MM2425dhvitd3 [mitochondrion] → MM2425dhvitd3 [cytosol] | several | - | - | -
L-3-aminoisobutyrate transaminase, mitochondrial | MM3aib [mitochondrion] → MM3aib [cytosol] | several | - | - | -
4-aminobutanoate mitochondrial transport via diffusion | MM4abut [cytosol] ⇌ MM4abut [mitochondrion] | several | - | - | -
4 methylpentanal intracellular transport | MM4mptnl [cytosol] ⇌ MM4mptnl [mitochondrion] | several | - | - | -
5-glutamyl-THF transport,m mitochondrial | MM5thf [mitochondrion] → MM5thf [cytosol] | several | - | - | -
6-glutamyl-DHF transport,m mitochondrial | MM6dhf [mitochondrion] → MM6dhf [cytosol] | several | - | - | -
6-glutamyl-THF transport,m mitochondrial | MM6thf [mitochondrion] → MM6thf [cytosol] | several | - | - | -
7-glutamyl-DHF transport,m mitochondrial | MM7dhf [mitochondrion] → MM7dhf [cytosol] | several | - | - | -
7-glutamyl-THF transport,m mitochondrial | MM7thf [mitochondrion] → MM7thf [cytosol] | several | - | - | -
Aminoacetone transport (mitochondrial) | MMaact [mitochondrion] → MMaact [cytosol] | several | - | - | -
acetaldehyde mitochondrial diffusion | MMacald [mitochondrion] ⇌ MMacald [cytosol] | several | - | - | -
O-acetylcarnintine transport into mitochondria via diffusion | MMacrn [cytosol] → MMacrn [mitochondrion] | several | - | 57279.1 | -
adenosine facilated transport in mitochondria | MMadn [cytosol] ⇌ MMadn [mitochondrion] | several | - | 63959.1 | -
aldosterone intracellular transport | MMaldstrn [cytosol] ⇌ MMaldstrn [mitochondrion] | several | - | - | -
S-Adenosyl-L-methionine reversible transport, mitochondrial | MMamet [cytosol] + MMahcys [mitochondrion] ⇌ MMahcys [cytosol] + MMamet [mitochondrion] | several | - | 67582.1 or 67582.2 or 67582.3 | -
L-asparagine transport, mitochondrial | MMasn-L [cytosol] → MMasn-L [mitochondrion] | several | - | - | -
Beta-alanine reversible mitochondrial transport (diffusion) | MMala-B [cytosol] ⇌ MMala-B [mitochondrion] | several | - | - | -
Cob(II)alamine transport, mitochondrial | MMcbl2 [cytosol] → MMcbl2 [mitochondrion] | several | - | 109136.1 | -
Calcitroic acid transport from mitochondria | MMcca_d3 [mitochondrion] → MMcca_d3 [cytosol] | several | - | - | -
intracellular transport | MMcdpdag_hs [cytosol] ⇌ MMcdpdag_hs [mitochondrion] | several | - | - | -
choline transport via diffusion (cytosol to mitochondria) | MMchol [cytosol] ⇌ MMchol [mitochondrion] | several | - | - | -
cholesterol intracellular transport | MMchsterol [compartment l] ⇌ MMchsterol [mitochondrion] | several | - | 59045.1 | -
cholesterol intracellular transport | MMchsterol [endoplasmic reticulum] ⇌ MMchsterol [mitochondrion] | several | - | - | -
cholesterol intracellular transport | MMchsterol [cytosol] ⇌ MMchsterol [mitochondrion] | several | - | - | -
citrate transport, mitochondrial | MMcit [cytosol] + MMpep [mitochondrion] ⇌ MMpep [cytosol] + MMcit [mitochondrion] | several | - | 13358.1 | -
citrate transport, mitochondrial | MMcit [cytosol] + MMmal-L [mitochondrion] ⇌ MMcit [mitochondrion] + MMmal-L [cytosol] | several | - | 13358.1 | -
alpha-ketoglutarate/malate transporter | MMakg [mitochondrion] + MMmal-L [cytosol] ⇌ MMakg [cytosol] + MMmal-L [mitochondrion] | several | - | 67863.1 | -
Malate:sulfite antiport, mitochondrial | MMso3 [mitochondrion] + MMmal-L [cytosol] ⇌ MMso3 [cytosol] + MMmal-L [mitochondrion] | several | - | 27376.1 | -
Malate:sulfate antiport, mitochondrial | MMmal-L [cytosol] + MMso4 [mitochondrion] ⇌ MMmal-L [mitochondrion] + MMso4 [cytosol] | several | - | 27376.1 | -
Malate:thiosulfate antiport, mitochondrial | MMmal-L [cytosol] + MMtsul [mitochondrion] ⇌ MMmal-L [mitochondrion] + MMtsul [cytosol] | several | - | 27376.1 | -
malate transport, mitochondrial | MMpi [mitochondrion] + MMmal-L [cytosol] ⇌ MMpi [cytosol] + MMmal-L [mitochondrion] | several | - | 27376.1 | -
fumarate transport, mitochondrial | MMpi [mitochondrion] + MMfum [cytosol] ⇌ MMpi [cytosol] + MMfum [mitochondrion] | several | - | 27376.1 | -
Fumarate:sulfite antiport, mitochondrial | MMso3 [mitochondrion] + MMfum [cytosol] ⇌ MMso3 [cytosol] + MMfum [mitochondrion] | several | - | 27376.1 | -
Fumarate:sulfate antiport, mitochondrial | MMfum [cytosol] + MMso4 [mitochondrion] ⇌ MMfum [mitochondrion] + MMso4 [cytosol] | several | - | 27376.1 | -
Fumarate:thiosulfate antiport, mitochondrial | MMfum [cytosol] + MMtsul [mitochondrion] ⇌ MMfum [mitochondrion] + MMtsul [cytosol] | several | - | 27376.1 | -
phosphate transporter, mitochondrial | MMh [cytosol] + MMpi [cytosol] → MMh [mitochondrion] + MMpi [mitochondrion] | several | - | 18674.1 or 18674.2 or 18674.3 or 18674.4 | - Closed in the default model.
Acetoacetate mitochondrial transport via H+ symport | MMh [cytosol] + MMacac [cytosol] ⇌ MMh [mitochondrion] + MMacac [mitochondrion] | several | - | 20501.1 | -
acetone mitochondrial transport via proton symport | MMh [cytosol] + MMacetone [cytosol] ⇌ MMh [mitochondrion] + MMacetone [mitochondrion] | several | - | 20501.1 | -
acetate mitochondrial transport via proton symport | MMh [cytosol] + MMac [cytosol] ⇌ MMh [mitochondrion] + MMac [mitochondrion] | several | - | - | -
arginine mitochondrial transport via ornithine carrier | MMh [mitochondrion] + MMarg-L [cytosol] ⇌ MMh [cytosol] + MMarg-L [mitochondrion] | several | - | 18408.1 or 83885.1 | -
3-methyl-2-oxobutanoate mitochondrial transport via proton symport | MMh [cytosol] + MM3mob [cytosol] → MMh [mitochondrion] + MM3mob [mitochondrion] | several | - | - | -
aspartate-glutamate mitochondrial shuttle | MMh [cytosol] + MMglu-L [cytosol] + MMasp-L [mitochondrion] ⇌ MMh [mitochondrion] + MMglu-L [mitochondrion] + MMasp-L [cytosol] | several | - | 78830.1 or 50799.1 | -
cysteinesulfinate-aspartate mitochondrial shuttle | MMasp-L [cytosol] + MM3sala [mitochondrion] ⇌ MM3sala [cytosol] + MMasp-L [mitochondrion] | several | - | 78830.1 or 50799.1 | -
L-glutamate reversible transport via proton symport, mitochondrial | MMh [cytosol] + MMglu-L [cytosol] ⇌ MMh [mitochondrion] + MMglu-L [mitochondrion] | several | - | 71803.1 or 68267.1 or 78830.1 or 50799.1 | -
(R)-3-Hydroxybutanoate mitochondrial transport via H+ symport | MMh [cytosol] + MMbhb [cytosol] ⇌ MMh [mitochondrion] + MMbhb [mitochondrion] | several | - | - | -
Biotin reversible transport via proton symport, mitochondria | MMh [cytosol] + MMbtn [cytosol] ⇌ MMh [mitochondrion] + MMbtn [mitochondrion] | several | - | 20501.1 | -
Butyrate mitochondrial transport via proton symport, reversible | MMh [cytosol] + MMbut [cytosol] ⇌ MMh [mitochondrion] + MMbut [mitochondrion] | several | - | 20501.1 | -
D-lactate transport, mitochondrial | MMh [cytosol] + MMlac-D [cytosol] ⇌ MMh [mitochondrion] + MMlac-D [mitochondrion] | several | - | 20501.1 | -
Lysine mitochondrial transport via ornithine carrier | MMh [mitochondrion] + MMlys-L [cytosol] ⇌ MMh [cytosol] + MMlys-L [mitochondrion] | several | - | 18408.1 or 83885.1 | -
3-Methyl-2-oxopentanoate mitochondrial transport via proton symport | MMh [cytosol] + MM3mop [cytosol] → MMh [mitochondrion] + MM3mop [mitochondrion] | several | - | - | -
ornithine mitochondrial transport via proton antiport | MMh [cytosol] + MMorn [mitochondrion] ⇌ MMh [mitochondrion] + MMorn [cytosol] | several | - | 18408.1 or 83885.1 | -
ornithine mitochondrial transport exchange with citruline | MMh [cytosol] + MMorn [mitochondrion] + MMcitr-L [cytosol] ⇌ MMh [mitochondrion] + MMorn [cytosol] + MMcitr-L [mitochondrion] | several | - | 18408.1 or 83885.1 | -
citrulline mitochondrial transport via proton antiport | MMcitr-L [mitochondrion] ⇌ MMcitr-L [cytosol] | several | - | 18408.1 or 83885.1 | -
phosphate transporter, mitochondrial | 2 MMh [cytosol] + MMpi [cytosol] ⇌ 2 MMh [mitochondrion] + MMpi [mitochondrion] | several | - | - | -
pyruvate mitochondrial transport via proton symport | MMh [cytosol] + MMpyr [cytosol] ⇌ MMh [mitochondrion] + MMpyr [mitochondrion] | several | - | 20501.1 | -
Thiamine transport in via proton symport, mitochondrial | MMh [cytosol] + MMthm [cytosol] ⇌ MMh [mitochondrion] + MMthm [mitochondrion] | several | - | - | -
succinate transport, mitochondrial | MMpi [mitochondrion] + MMsucc [cytosol] ⇌ MMpi [cytosol] + MMsucc [mitochondrion] | several | - | 27376.1 | -
4-methyl-2-oxopentanoate mitochondrial transport  via proton symport | MMh [cytosol] + MM4mop [cytosol] → MMh [mitochondrion] + MM4mop [mitochondrion] | several | - | - | -
iron (II) transport | MMh [cytosol] + MMfe2 [cytosol] → MMh [mitochondrion] + MMfe2 [mitochondrion] | several | - | - | -
Uncoupling protein | MMh [cytosol] → MMh [mitochondrion] | several | - | 22229.1 or 74011.1 or 22229.2 or 22228.1 or 22227.1 or 20523.1 or 20523.2 | -
L-lactate transport, mitochondrial | MMh [cytosol] + MMlac-L [cytosol] → MMh [mitochondrion] + MMlac-L [mitochondrion] | several | - | 20501.1 | - Closed in the default model.
CO2 transport (diffusion), mitochondrial | MMco2 [cytosol] ⇌ MMco2 [mitochondrion] | several | - | - | -
CoA transporter | MMcoa [cytosol] ⇌ MMcoa [mitochondrion] | several | - | 73132.1 | -
L-carnitine transport out of mitochondria via diffusion | MMcrn [mitochondrion] → MMcrn [cytosol] | several | - | 57279.1 | -
cortisol intracellular transport | MMcrtsl [cytosol] ⇌ MMcrtsl [mitochondrion] | several | - | - | -
corticosterone intracellular transport | MMcrtstrn [cytosol] ⇌ MMcrtstrn [mitochondrion] | several | - | - | -
Cyanide transport via diffusion (mitochondrial) | MMcyan [cytosol] ⇌ MMcyan [mitochondrion] | several | - | - | -
cytidine facilated transport in mitochondria | MMcytd [cytosol] ⇌ MMcytd [mitochondrion] | several | - | 63959.1 | -
lipid, flip-flop intracellular transport | MMdecdp [cytosol] ⇌ MMdecdp [mitochondrion] | several | - | - | -
deoyguanosine transport in mitochondria | MMdgsn [cytosol] ⇌ MMdgsn [mitochondrion] | several | - | - | -
dihydrofolate reversible mitochondrial transport | MMdhf [cytosol] ⇌ MMdhf [mitochondrion] | several | - | - | -
dimethylglycine transport via diffusion (cytosol to mitochondria) | MMdmgly [cytosol] ⇌ MMdmgly [mitochondrion] | several | - | - | -
dATP transport via ATP antiport | MMatp [mitochondrion] + MMdatp [cytosol] → MMatp [cytosol] + MMdatp [mitochondrion] | several | - | 67283.1 | -
phosphatidylcholine flippase | MMh2o [cytosol] + MMatp [cytosol] + MMpchol_hs [mitochondrion] → MMadp [cytosol] + MMh [cytosol] + MMpi [cytosol] + MMpchol_hs [cytosol] | several | - | 11982.1 | -
ADP/ATP transporter, mitochondrial | MMadp [cytosol] + MMatp [mitochondrion] → MMatp [cytosol] + MMadp [mitochondrion] | several | - | 11739.1 or 433923.1 or 11740.1 | -
dADP transport via ADP antiport | MMadp [mitochondrion] + MMdadp [cytosol] → MMadp [cytosol] + MMdadp [mitochondrion] | several | - | 67283.1 | -
dUDP transport via dADP antiport | MMdadp [mitochondrion] + MMdudp [cytosol] → MMdadp [cytosol] + MMdudp [mitochondrion] | several | - | 67283.1 | -
dADP transport via dCDP antiport | MMdadp [cytosol] + MMdcdp [mitochondrion] → MMdcdp [cytosol] + MMdadp [mitochondrion] | several | - | 67283.1 | -
dTDP transport via dADP antiport | MMdadp [mitochondrion] + MMdtdp [cytosol] → MMdadp [cytosol] + MMdtdp [mitochondrion] | several | - | 67283.1 | -
dADP transport via dGDP antiport | MMdadp [cytosol] + MMdgdp [mitochondrion] → MMdgdp [cytosol] + MMdadp [mitochondrion] | several | - | 67283.1 | -
dCDP transport via dADP antiport | MMdcdp [cytosol] + MMdadp [mitochondrion] → MMdadp [cytosol] + MMdcdp [mitochondrion] | several | - | 67283.1 | -
dADP transport via ATP antiport | MMatp [mitochondrion] + MMdadp [cytosol] → MMatp [cytosol] + MMdadp [mitochondrion] | several | - | 67283.1 | -
phosphatidylethanolamine flippase | MMh2o [cytosol] + MMatp [cytosol] + MMpe_hs [cytosol] → MMadp [cytosol] + MMh [cytosol] + MMpi [cytosol] + MMpe_hs [mitochondrion] | several | - | 11982.1 or 11980.1 | -
phosphatidylethanolamine scramblase | MMpe_hs [cytosol] ⇌ MMpe_hs [mitochondrion] | several | - | - | -
phosphatidylserine flippase | MMh2o [cytosol] + MMatp [cytosol] + MMps_hs [cytosol] → MMadp [cytosol] + MMh [cytosol] + MMpi [cytosol] + MMps_hs [mitochondrion] | several | - | 11982.1 or 11980.1 | -
dGDP transport via dADP antiport | MMdgdp [cytosol] + MMdadp [mitochondrion] → MMdadp [cytosol] + MMdgdp [mitochondrion] | several | - | 67283.1 | -
dADP transport via dUDP antiport | MMdadp [cytosol] + MMdudp [mitochondrion] → MMdadp [mitochondrion] + MMdudp [cytosol] | several | - | 67283.1 | -
dUTP transport via dADP antiport | MMdadp [mitochondrion] + MMdutp [cytosol] → MMdadp [cytosol] + MMdutp [mitochondrion] | several | - | 67283.1 | -
dADP transport via dTDP antiport | MMdadp [cytosol] + MMdtdp [mitochondrion] → MMdadp [mitochondrion] + MMdtdp [cytosol] | several | - | 67283.1 | -
dTTP transport via dADP antiport | MMdadp [mitochondrion] + MMdttp [cytosol] → MMdadp [cytosol] + MMdttp [mitochondrion] | several | - | 67283.1 | -
dCTP transport via dADP antiport | MMdctp [cytosol] + MMdadp [mitochondrion] → MMdadp [cytosol] + MMdctp [mitochondrion] | several | - | 67283.1 | -
dGTP transport via dADP antiport | MMdgtp [cytosol] + MMdadp [mitochondrion] → MMdadp [cytosol] + MMdgtp [mitochondrion] | several | - | 67283.1 | -
dATP transport via dADP antiport | MMdatp [cytosol] + MMdadp [mitochondrion] → MMdadp [cytosol] + MMdatp [mitochondrion] | several | - | 67283.1 | -
dTDP transport via ATP antiport | MMatp [mitochondrion] + MMdtdp [cytosol] → MMatp [cytosol] + MMdtdp [mitochondrion] | several | - | 67283.1 | -
dUDP transport via dTDP antiport | MMdudp [cytosol] + MMdtdp [mitochondrion] → MMdtdp [cytosol] + MMdudp [mitochondrion] | several | - | 67283.1 | -
dTDP transport via ADP antiport | MMadp [mitochondrion] + MMdtdp [cytosol] → MMadp [cytosol] + MMdtdp [mitochondrion] | several | - | 67283.1 | -
dCDP transport via dTDP antiport | MMdcdp [cytosol] + MMdtdp [mitochondrion] → MMdcdp [mitochondrion] + MMdtdp [cytosol] | several | - | 67283.1 | -
dUDP transport via dCDP antiport | MMdcdp [mitochondrion] + MMdudp [cytosol] → MMdcdp [cytosol] + MMdudp [mitochondrion] | several | - | 67283.1 | -
dCDP transport via dUDP antiport | MMdcdp [cytosol] + MMdudp [mitochondrion] → MMdcdp [mitochondrion] + MMdudp [cytosol] | several | - | 67283.1 | -
dTDP transport via dCDP antiport | MMdcdp [mitochondrion] + MMdtdp [cytosol] → MMdcdp [cytosol] + MMdtdp [mitochondrion] | several | - | 67283.1 | -
dCDP transport via dGDP antiport | MMdcdp [cytosol] + MMdgdp [mitochondrion] → MMdgdp [cytosol] + MMdcdp [mitochondrion] | several | - | 67283.1 | -
dGDP transport via dCDP antiport | MMdgdp [cytosol] + MMdcdp [mitochondrion] → MMdcdp [cytosol] + MMdgdp [mitochondrion] | several | - | 67283.1 | -
dCDP transport via ADP antiport | MMadp [mitochondrion] + MMdcdp [cytosol] → MMadp [cytosol] + MMdcdp [mitochondrion] | several | - | 67283.1 | -
dATP transport via dCDP antiport | MMdatp [cytosol] + MMdcdp [mitochondrion] → MMdcdp [cytosol] + MMdatp [mitochondrion] | several | - | 67283.1 | -
dCDP transport via ATP antiport | MMatp [mitochondrion] + MMdcdp [cytosol] → MMatp [cytosol] + MMdcdp [mitochondrion] | several | - | 67283.1 | -
dUTP transport via dCDP antiport | MMdcdp [mitochondrion] + MMdutp [cytosol] → MMdcdp [cytosol] + MMdutp [mitochondrion] | several | - | 67283.1 | -
dTTP transport via dCDP antiport | MMdcdp [mitochondrion] + MMdttp [cytosol] → MMdcdp [cytosol] + MMdttp [mitochondrion] | several | - | 67283.1 | -
dCTP transport via dCDP antiport | MMdctp [cytosol] + MMdcdp [mitochondrion] → MMdcdp [cytosol] + MMdctp [mitochondrion] | several | - | 67283.1 | -
dGTP transport via dCDP antiport | MMdgtp [cytosol] + MMdcdp [mitochondrion] → MMdcdp [cytosol] + MMdgtp [mitochondrion] | several | - | 67283.1 | -
dUDP transport via dGDP antiport | MMdgdp [mitochondrion] + MMdudp [cytosol] → MMdgdp [cytosol] + MMdudp [mitochondrion] | several | - | 67283.1 | -
dGDP transport via ATP antiport | MMatp [mitochondrion] + MMdgdp [cytosol] → MMatp [cytosol] + MMdgdp [mitochondrion] | several | - | 67283.1 | -
dTDP transport via dGTP antiport | MMdgdp [mitochondrion] + MMdtdp [cytosol] → MMdgdp [cytosol] + MMdtdp [mitochondrion] | several | - | 67283.1 | -
dGDP transport via dUDP antiport | MMdgdp [cytosol] + MMdudp [mitochondrion] → MMdgdp [mitochondrion] + MMdudp [cytosol] | several | - | 67283.1 | -
dUTP transport via dGDP antiport | MMdgdp [mitochondrion] + MMdutp [cytosol] → MMdgdp [cytosol] + MMdutp [mitochondrion] | several | - | 67283.1 | -
dGDP transport via dTDP antiport | MMdgdp [cytosol] + MMdtdp [mitochondrion] → MMdgdp [mitochondrion] + MMdtdp [cytosol] | several | - | 67283.1 | -
dTTP transport via dGDP antiport | MMdgdp [mitochondrion] + MMdttp [cytosol] → MMdgdp [cytosol] + MMdttp [mitochondrion] | several | - | 67283.1 | -
dCTP transport via dGDP antiport | MMdctp [cytosol] + MMdgdp [mitochondrion] → MMdgdp [cytosol] + MMdctp [mitochondrion] | several | - | 67283.1 | -
dGTP transport via dGDP antiport | MMdgtp [cytosol] + MMdgdp [mitochondrion] → MMdgdp [cytosol] + MMdgtp [mitochondrion] | several | - | 67283.1 | -
dATP transport via dGDP antiport | MMdatp [cytosol] + MMdgdp [mitochondrion] → MMdgdp [cytosol] + MMdatp [mitochondrion] | several | - | 67283.1 | -
dTDP transport via dUDP antiport | MMdtdp [cytosol] + MMdudp [mitochondrion] → MMdudp [cytosol] + MMdtdp [mitochondrion] | several | - | 67283.1 | -
dUTP transport via dTDP antiport | MMdtdp [mitochondrion] + MMdutp [cytosol] → MMdtdp [cytosol] + MMdutp [mitochondrion] | several | - | 67283.1 | -
dTTP transport via dTDP antiport | MMdtdp [mitochondrion] + MMdttp [cytosol] → MMdttp [mitochondrion] + MMdtdp [cytosol] | several | - | 67283.1 | -
dATP transport via dTDP antiport | MMdatp [cytosol] + MMdtdp [mitochondrion] → MMdatp [mitochondrion] + MMdtdp [cytosol] | several | - | 67283.1 | -
dGTP transport via dTDP antiport | MMdgtp [cytosol] + MMdtdp [mitochondrion] → MMdgtp [mitochondrion] + MMdtdp [cytosol] | several | - | 67283.1 | -
dUDP transport via ADP antiport | MMadp [mitochondrion] + MMdudp [cytosol] → MMadp [cytosol] + MMdudp [mitochondrion] | several | - | 67283.1 | -
dUTP transport via dUDP antiport | MMdudp [mitochondrion] + MMdutp [cytosol] → MMdudp [cytosol] + MMdutp [mitochondrion] | several | - | 67283.1 | -
dUDP transport via ATP antiport | MMatp [mitochondrion] + MMdudp [cytosol] → MMatp [cytosol] + MMdudp [mitochondrion] | several | - | 67283.1 | -
dTTP transport via dUDP antiport | MMdudp [mitochondrion] + MMdttp [cytosol] → MMdttp [mitochondrion] + MMdudp [cytosol] | several | - | 67283.1 | -
dATP transport via dUDP antiport | MMdatp [cytosol] + MMdudp [mitochondrion] → MMdatp [mitochondrion] + MMdudp [cytosol] | several | - | 67283.1 | -
dCTP transport via dUDP antiport | MMdctp [cytosol] + MMdudp [mitochondrion] → MMdctp [mitochondrion] + MMdudp [cytosol] | several | - | 67283.1 | -
dGTP transport via dUDP antiport | MMdgtp [cytosol] + MMdudp [mitochondrion] → MMdgtp [mitochondrion] + MMdudp [cytosol] | several | - | 67283.1 | -
dATP transport via ADP antiport | MMadp [mitochondrion] + MMdatp [cytosol] → MMadp [cytosol] + MMdatp [mitochondrion] | several | - | 67283.1 | -
dUTP transport via ADP antiport | MMadp [mitochondrion] + MMdutp [cytosol] → MMadp [cytosol] + MMdutp [mitochondrion] | several | - | 67283.1 | -
dTTP transport via ADP antiport | MMadp [mitochondrion] + MMdttp [cytosol] → MMadp [cytosol] + MMdttp [mitochondrion] | several | - | 67283.1 | -
dCTP transport via ADP antiport | MMadp [mitochondrion] + MMdctp [cytosol] → MMadp [cytosol] + MMdctp [mitochondrion] | several | - | 67283.1 | -
dGTP transport via ADP antiport | MMadp [mitochondrion] + MMdgtp [cytosol] → MMadp [cytosol] + MMdgtp [mitochondrion] | several | - | 67283.1 | -
dUTP transport via ATP antiport | MMatp [mitochondrion] + MMdutp [cytosol] → MMatp [cytosol] + MMdutp [mitochondrion] | several | - | 67283.1 | -
dTTP transport via ATP antiport | MMatp [mitochondrion] + MMdttp [cytosol] → MMatp [cytosol] + MMdttp [mitochondrion] | several | - | 67283.1 | -
dCTP transport via ATP antiport | MMatp [mitochondrion] + MMdctp [cytosol] → MMatp [cytosol] + MMdctp [mitochondrion] | several | - | 67283.1 | -
dGTP transport via ATP antiport | MMatp [mitochondrion] + MMdgtp [cytosol] → MMatp [cytosol] + MMdgtp [mitochondrion] | several | - | 67283.1 | -
formaldehyde transport via diffusion (mitochondrial) | MMfald [mitochondrion] ⇌ MMfald [cytosol] | several | - | - | -
formate mitochondrial transport | MMfor [mitochondrion] ⇌ MMfor [cytosol] | several | - | - | -
L-glutamine transport via electroneutral transporter | MMgln-L [cytosol] → MMgln-L [mitochondrion] | several | - | - | -
glyoxylate transport, mitochondrial | MMglx [cytosol] ⇌ MMglx [mitochondrion] | several | - | - | -
Glycine betaine transport via diffusion (mitochondria to cytosol) | MMglyb [mitochondrion] ⇌ MMglyb [cytosol] | several | - | - | -
glycerol-3-phosphate shuttle | MMglyc3p [cytosol] → MMglyc3p [mitochondrion] | several | - | - | -
glycerol transport | MMglyc [cytosol] ⇌ MMglyc [mitochondrion] | several | - | - | -
glycine passive transport to mitochondria | MMgly [cytosol] ⇌ MMgly [mitochondrion] | several | - | - | -
guanosine facilated transport in mitochondria | MMgsn [cytosol] ⇌ MMgsn [mitochondrion] | several | - | 63959.1 | -
hydrogen peroxide mitochondrial transport | MMh2o2 [cytosol] ⇌ MMh2o2 [mitochondrion] | several | - | - | -
H2O transport, mitochondrial | MMh2o [cytosol] ⇌ MMh2o [mitochondrion] | several | - | 11833.1 | -
Hydroxymethylglutaryl-CoA reversible mitochondrial transport | MMhmgcoa [cytosol] ⇌ MMhmgcoa [mitochondrion] | several | - | - | -
Isoleucine mitochondrial transport | MMile-L [cytosol] ⇌ MMile-L [mitochondrion] | several | - | - | -
inosine facilated transport in mitochondria | MMins [cytosol] ⇌ MMins [mitochondrion] | several | - | 63959.1 | -
leucine mitochondrial transport | MMleu-L [cytosol] ⇌ MMleu-L [mitochondrion] | several | - | - | -
L-lactate transport via diffusion (cytosol to mitochondria) | MMlac-L [cytosol] → MMlac-L [mitochondrion] | several | - | 64008.1 | - Closed in the default model.
N-acetyl-L-aspartate transport (mitochondria to cytosol) | MMNacasp [mitochondrion] → MMNacasp [cytosol] | several | - | - | -
superoxide anion transport via diffusion (mitochondria) | MMo2s [cytosol] ⇌ MMo2s [mitochondrion] | several | - | - | -
O2 transport (diffusion) | MMo2 [cytosol] ⇌ MMo2 [mitochondrion] | several | - | - | -
Octanoyl-CoA transport, diffusion | MMoccoa [cytosol] → MMoccoa [mitochondrion] | several | - | - | -
Heme transport to cytosol | MMpheme [mitochondrion] ⇌ MMpheme [cytosol] | several | - | - | -
Propionate transport, diffusion | MMppa [cytosol] → MMppa [mitochondrion] | several | - | - | -
pregnenolone intracellular transport | MMprgnlone [cytosol] ⇌ MMprgnlone [mitochondrion] | several | - | - | -
L-proline transport, mitochondrial | MMpro-L [cytosol] ⇌ MMpro-L [mitochondrion] | several | - | - | -
Pyridoxamine 5'-phosphate transport via diffusion, mitochondrial | MMpyam5p [cytosol] ⇌ MMpyam5p [mitochondrion] | several | - | - | -
Pyridoxal 5'-phosphate transport via diffusion, mitochondrial | MMpydx5p [cytosol] ⇌ MMpydx5p [mitochondrion] | several | - | - | -
Sarcosine transport (mitochondrial) | MMsarcs [cytosol] → MMsarcs [mitochondrion] | several | - | - | -
Thiocyanate transport via diffusion (mitochondrial) | MMtcynt [mitochondrion] → MMtcynt [cytosol] | several | - | - | -
5,6,7,8-Tetrahydrofolate transport, diffusion, mitochondrial | MMthf [cytosol] ⇌ MMthf [mitochondrion] | several | - | - | -
Thiamine monophosphate transport, mitochondrial | MMthmmp [cytosol] + MMoh1 [mitochondrion] → MMoh1 [cytosol] + MMthmmp [mitochondrion] | several | - | - | -
Thiamine diphosphate transport in via anion antiport, mitochondria | MMthmpp [cytosol] + 2 MMoh1 [mitochondrion] → 2 MMoh1 [cytosol] + MMthmpp [mitochondrion] | several | - | - | -
thymd transport | MMthymd [cytosol] ⇌ MMthymd [mitochondrion] | several | - | 63959.1 | -
uridine facilated transport in mitochondria | MMuri [cytosol] ⇌ MMuri [mitochondrion] | several | - | 63959.1 | -
Valine reversible mitochondrial transport | MMval-L [cytosol] ⇌ MMval-L [mitochondrion] | several | - | - | -
Vitamin D2 transport from mitochondria | MMvitd2 [mitochondrion] ⇌ MMvitd2 [cytosol] | several | - | - | -
27 hydroxy cholesterol transport | MMxol27oh [endoplasmic reticulum] ⇌ MMxol27oh [mitochondrion] | several | - | - | -
lipid, flip-flop intracellular transport | MMxol7ah2 [cytosol] ⇌ MMxol7ah2 [mitochondrion] | several | - | - | -
lipid, flip-flop intracellular transport | MMxoltriol [cytosol] ⇌ MMxoltriol [mitochondrion] | several | - | - | -
25-hydroxyvitamin D2 transport in mitochondria | MM25hvitd2 [cytosol] → MM25hvitd2 [mitochondrion] | several | - | - | -
25-hydroxyvitamin D2 transport from mitochondria | MM25hvitd2 [mitochondrion] → MM25hvitd2 [cytosol] | several | - | - | -
25-hydroxyvitamin D3 transport in mitochondria | MM25hvitd3 [cytosol] → MM25hvitd3 [mitochondrion] | several | - | - | -
25-hydroxyvitamin D3 transport from mitochondria | MM25hvitd3 [mitochondrion] → MM25hvitd3 [cytosol] | several | - | - | -
Vitamin D3 transport from mitochondria | MMvitd3 [mitochondrion] → MMvitd3 [cytosol] | several | - | - | -
Vitamin D3 transport in mitochondria | MMvitd3 [cytosol] → MMvitd3 [mitochondrion] | several | - | - | -

Genes: 78830.1, 50799.1, 20501.1, 57279.1, 63959.1, 67863.1, 67582.1, 67582.2, 67582.3, 18408.1, 83885.1, 11739.1, 433923.1, 11740.1, 109136.1, 59045.1, 13358.1, 73132.1, 67283.1, 27376.1, 71803.1, 68267.1, 11833.1, 22229.1, 74011.1, 22229.2, 22228.1, 22227.1, 20523.1, 20523.2, 64008.1, 11982.1, 11980.1, 18674.1, 18674.2, 18674.3, 18674.4